Glyoxylate and dicarboxylate metabolism in an organism or community that the file does not name
Subsystem of ModelinRefCondition_allSinks (SystemsBioinformatics/cbmpy), a genome-scale metabolic model of an organism or community that the file does not name. It holds 5 reactions.
The model file names no subsystems; reactions are grouped by the subsystem or pathway that their identifiers have in BiGG, VMH, KEGG or MetaCyc, so a group may be only a fragment of its pathway.

1. 2-dehydro-3-deoxy-phosphogluconate aldolase, EC 4.1.3.16, 4.1.3.42
   4-Hydroxy-2-oxoglutarate ⇌ Pyruvate + Glyoxylate  (cytosol)

2. serine-glyoxilate aminotransferase, EC 2.6.1.45
   Glyoxylate + L-Serine ⇌ Glycine + Hydroxypyruvate  (cytosol)

3. glyoxylate dehydrogenase, EC 1.2.3.5
   O2 + H2O + Glyoxylate ⇌ H+ + Hydrogen peroxide + Oxalate  (cytosol)

4. Glycolate oxidase, EC 1.1.3.15
   O2 + Glycolate → Hydrogen peroxide + Glyoxylate  (cytosol)

5. Formate Dehydrogenase (ferrocytochrome c6) (periplasm)
   2 Ferricytochrome c6 [periplasm] + Formate [cytosol] → H+ [cytosol] + CO2 [cytosol] + 2 Ferrocytochrome c6 [periplasm]